One subsystem of AGORA2 Enterococcus faecalis A 3 1, a genome-scale metabolic model of Enterococcus faecalis A 3 1, version 2.01: 177 reactions and 195 genes (part 2 of 2).

82. Glycyl-L-proline transport via ABC system
   ATP [cytosol] + Glycylproline [extracellular space] + Water [cytosol] → ADP [cytosol] + Glycylproline [cytosol] + proton [cytosol] + hydrogenphosphate [cytosol]
   Genes: (WU1_RS17675 or WU1_RS07610) or (WU1_RS07600 or WU1_RS17665) or (WU1_RS07605 or WU1_RS17680) or (WU1_RS08750 or WU1_RS08755 or WU1_RS17580 or WU1_RS07585 or WU1_RS15325 or WU1_RS17390 or WU1_RS05975 or WU1_RS17660 or WU1_RS12105 or WU1_RS07135 or WU1_RS03925 or WU1_RS10755 or WU1_RS05980 or WU1_RS08435)
   MetaNetX MNXR27780

83. Glycyl-L-tyrosine transport via ABC system
   ATP [cytosol] + Glycyl-L-tyrosine [extracellular space] + Water [cytosol] → ADP [cytosol] + Glycyl-L-tyrosine [cytosol] + proton [cytosol] + hydrogenphosphate [cytosol]
   Genes: (WU1_RS07610 or WU1_RS17675) or (WU1_RS17665 or WU1_RS07600) or (WU1_RS07605 or WU1_RS17680) or (WU1_RS03925 or WU1_RS07135 or WU1_RS12105 or WU1_RS05980 or WU1_RS08435 or WU1_RS10755 or WU1_RS08755 or WU1_RS08750 or WU1_RS17660 or WU1_RS17390 or WU1_RS05975 or WU1_RS15325 or WU1_RS07585 or WU1_RS17580)
   MetaNetX MNXR29611

84. Glycine Reversible Transport via Proton Symport
   Glycine [extracellular space] + proton [extracellular space] ⇌ Glycine [cytosol] + proton [cytosol]
   Genes: 1169246.3.1099_7.peg
   MetaNetX MNXR100368

85. guanine transport in via proton symport
   Guanine [extracellular space] + proton [extracellular space] → Guanine [cytosol] + proton [cytosol]

86. H2O Transport via Diffusion
   Water [extracellular space] ⇌ Water [cytosol]
   MetaNetX MNXR98641

87. Heme transport via ABC system, EC 3.6.3.41
   ATP [cytosol] + Water [cytosol] + Protoheme [extracellular space] → ADP [cytosol] + proton [cytosol] + Protoheme [cytosol] + hydrogenphosphate [cytosol]
   MetaNetX MNXR76153

88. Mercury (Hg+2) ABC transporter
   ATP [cytosol] + Water [cytosol] + Hg2+ [cytosol] → ADP [cytosol] + proton [cytosol] + Hg2+ [extracellular space] + hydrogenphosphate [cytosol]
   Genes: WU1_RS10550 or WU1_RS06820 or WU1_RS04935 or WU1_RS07435 or WU1_RS14850
   MetaNetX MNXR2956

89. L-histidine reversible transport via proton symport
   proton [extracellular space] + L-histidine [extracellular space] ⇌ proton [cytosol] + L-histidine [cytosol]
   MetaNetX MNXR2972

90. Hydroxymethylpyrimidine transport via ABC
   4-Amino-5-hydroxymethyl-2-methylpyrimidine [extracellular space] + ATP [cytosol] + Water [cytosol] → 4-Amino-5-hydroxymethyl-2-methylpyrimidine [cytosol] + ADP [cytosol] + proton [cytosol] + hydrogenphosphate [cytosol]
   Genes: 1169246.3.2375_26.peg

91. Hypoxanthine Transport
   Hypoxanthine [extracellular space] ⇌ Hypoxanthine [cytosol]
   Genes: WU1_RS08270 or WU1_RS16670
   MetaNetX MNXR100749

92. L-isoleucine reversible transport via proton symport
   proton [extracellular space] + L-isoleucine [extracellular space] ⇌ proton [cytosol] + L-isoleucine [cytosol]
   Genes: WU1_RS04600
   MetaNetX MNXR3095

93. Transport of L-Isoleucine  via Sodium Symport
   L-isoleucine [extracellular space] + Sodium [extracellular space] → L-isoleucine [cytosol] + Sodium [cytosol]
   Genes: 1169246.3.218_27.peg
   MetaNetX MNXR100823

94. Lactulose transport via proton symport
   proton [extracellular space] + Lactulose [extracellular space] ⇌ proton [cytosol] + Lactulose [cytosol]

95. Lactose transport via PEP:Pyr PTS, EC 2.8.3.1
   Lactose [extracellular space] + Phosphoenolpyruvate [cytosol] → Lactose 6-phosphate [cytosol] + Pyruvate [cytosol]
   Genes: WU1_RS05620 or WU1_RS05615 or WU1_RS05620
   MetaNetX MNXR3198

96. L-leucine reversible transport via proton symport
   proton [extracellular space] + L-leucine [extracellular space] ⇌ proton [cytosol] + L-leucine [cytosol]
   Genes: WU1_RS04600
   MetaNetX MNXR3223

97. Transport of L-Leucine via Sodium Symport
   L-leucine [extracellular space] + Sodium [extracellular space] → L-leucine [cytosol] + Sodium [cytosol]
   Genes: 1169246.3.218_27.peg
   MetaNetX MNXR101056

98. L-lysine reversible transport via proton symport
   proton [extracellular space] + L-lysine [extracellular space] ⇌ proton [cytosol] + L-lysine [cytosol]
   Genes: 1169246.3.221_25.peg or 1169246.3.222_27.peg
   MetaNetX MNXR3355

99. L-Lactate Reversible Transport via Proton Symport
   proton [extracellular space] + L-lactate [extracellular space] ⇌ proton [cytosol] + L-lactate [cytosol]
   MetaNetX MNXR101277

100. maltohexaose transport via ABC system
   ATP [cytosol] + Water [cytosol] + Maltohexaose [extracellular space] → ADP [cytosol] + proton [cytosol] + Maltohexaose [cytosol] + hydrogenphosphate [cytosol]
   Genes: WU1_RS10280 or WU1_RS10275 or WU1_RS10285
   MetaNetX MNXR55687

101. Maltotriose transport via ABC system, EC 3.6.3
   ATP [cytosol] + Water [cytosol] + maltotriose [extracellular space] → ADP [cytosol] + proton [cytosol] + maltotriose [cytosol] + hydrogenphosphate [cytosol]
   Genes: WU1_RS10285 and unknown gene and WU1_RS10275 and WU1_RS10280
   MetaNetX MNXR55689

102. maltose transport via ABC system, EC 3.6.3.19
   ATP [cytosol] + Water [cytosol] + Maltose [extracellular space] → ADP [cytosol] + proton [cytosol] + Maltose [cytosol] + hydrogenphosphate [cytosol]
   Genes: (WU1_RS13650 and WU1_RS13640 and WU1_RS13645) or WU1_RS07745 or (WU1_RS10285 and WU1_RS10280 and WU1_RS10275)
   MetaNetX MNXR3403

103. maltose transport via PEP:Pyr PTS
   Maltose [extracellular space] + Phosphoenolpyruvate [cytosol] → Maltose 6-phosphate [cytosol] + Pyruvate [cytosol]
   Genes: WU1_RS06595 and (WU1_RS03770 or WU1_RS07840) and unknown gene and (WU1_RS03770 or WU1_RS07840)
   MetaNetX MNXR3404

104. L-malate reversible transport via proton symport
   proton [extracellular space] + L-malate [extracellular space] ⇌ proton [cytosol] + L-malate [cytosol]
   MetaNetX MNXR3409

105. mannose transport via ABC transporter
   ATP [cytosol] + Water [cytosol] + D-Mannose [extracellular space] → ADP [cytosol] + proton [cytosol] + D-Mannose [cytosol] + hydrogenphosphate [cytosol]

106. D-mannose transport via PEP:Pyr PTS
   D-Mannose [extracellular space] + Phosphoenolpyruvate [cytosol] → D-Mannose 6-phosphate [cytosol] + Pyruvate [cytosol]
   Genes: (WU1_RS18180 or WU1_RS12625 or WU1_RS17335 or WU1_RS03740) or (unknown gene and (WU1_RS03730 or WU1_RS17355 or WU1_RS12640) and (WU1_RS03735 or WU1_RS17340 or WU1_RS12630 or WU1_RS18175) and WU1_RS06595 and (WU1_RS17345 or WU1_RS05425 or WU1_RS18885 or WU1_RS03730 or WU1_RS12635 or WU1_RS03725))
   MetaNetX MNXR3429

107. L-methionyl-L-alanine transport via ABC system
   ATP [cytosol] + Water [cytosol] + L-methionyl-L-alanine [extracellular space] → ADP [cytosol] + proton [cytosol] + L-methionyl-L-alanine [cytosol] + hydrogenphosphate [cytosol]
   Genes: (WU1_RS17675 or WU1_RS07610) or (WU1_RS17665 or WU1_RS07600) or (WU1_RS07605 or WU1_RS17680) or (WU1_RS08750 or WU1_RS08755 or WU1_RS17390 or WU1_RS05975 or WU1_RS17660 or WU1_RS17580 or WU1_RS15325 or WU1_RS07585 or WU1_RS07135 or WU1_RS03925 or WU1_RS12105 or WU1_RS05980 or WU1_RS08435 or WU1_RS10755)
   MetaNetX MNXR79907

108. D-methionine transport via ABC system
   ATP [cytosol] + Water [cytosol] + D-Methionine [extracellular space] → ADP [cytosol] + proton [cytosol] + D-Methionine [cytosol] + hydrogenphosphate [cytosol]
   Genes: (WU1_RS18105 or WU1_RS13255 or WU1_RS14420) and (WU1_RS13260 or WU1_RS14425) and unknown gene
   MetaNetX MNXR3489

109. L-methionine S-oxide transport via ABC system
   ATP [cytosol] + Water [cytosol] + L-Methionine Sulfoxide [extracellular space] → ADP [cytosol] + proton [cytosol] + L-Methionine Sulfoxide [cytosol] + hydrogenphosphate [cytosol]
   Genes: (WU1_RS13255 or WU1_RS14420 or WU1_RS18105) and (WU1_RS13260 or WU1_RS14425) and unknown gene
   MetaNetX MNXR3496

110. L-methionine R-oxide transport via ABC system
   ATP [cytosol] + Water [cytosol] + L-methionine-R-sulfoxide [extracellular space] → ADP [cytosol] + proton [cytosol] + L-methionine-R-sulfoxide [cytosol] + hydrogenphosphate [cytosol]
   Genes: unknown gene and (WU1_RS13260 or WU1_RS14425) and (WU1_RS18105 or WU1_RS13255 or WU1_RS14420)
   MetaNetX MNXR27805

111. L-methionine transport via ABC system
   ATP [cytosol] + Water [cytosol] + L-methionine [extracellular space] → ADP [cytosol] + proton [cytosol] + L-methionine [cytosol] + hydrogenphosphate [cytosol]
   Genes: 1169246.3.1096_23.peg or 1169246.3.1920_25.peg or 1169246.3.1921_24.peg or 1169246.3.1922_23.peg or 1169246.3.1929_28.peg or 1169246.3.1930_27.peg or 1169246.3.1931_26.peg or 1169246.3.2152_25.peg or 1169246.3.2874_25.peg or 1169246.3.2876_23.peg
   MetaNetX MNXR3503

112. Menaquinone Secretion/ Uptake (Menaquinone 8)
   Menaquinone 8 [cytosol] ⇌ Menaquinone 8 [extracellular space]

113. mannitol transport via PEP:Pyr PTS
   D-Mannitol [extracellular space] + Phosphoenolpyruvate [cytosol] → D-Mannitol 1-phosphate [cytosol] + Pyruvate [cytosol]
   Genes: unknown gene and (WU1_RS05205 or WU1_RS05185) and (WU1_RS05210 or WU1_RS05195) and (WU1_RS05185 or WU1_RS05205) and WU1_RS06595
   MetaNetX MNXR38088

114. manganese transport via ABC system, EC 3.6.3.35
   ATP [cytosol] + Water [cytosol] + Mn2+ [extracellular space] → ADP [cytosol] + proton [cytosol] + Mn2+ [cytosol] + hydrogenphosphate [cytosol]
   Genes: unknown gene and (WU1_RS05990 or WU1_RS13225) and (WU1_RS13230 or WU1_RS05995) and (WU1_RS06000 or WU1_RS13235)
   MetaNetX MNXR19986

115. manganese transport in via proton symport
   proton [extracellular space] + Mn2+ [extracellular space] → proton [cytosol] + Mn2+ [cytosol]
   Genes: WU1_RS12405 or WU1_RS08735
   MetaNetX MNXR69476

116. Menaquinone 7 secretion
   Menaquinone 7 [cytosol] → Menaquinone 7 [extracellular space]

117. Transport of Thf, Extracellular
   5-Methyltetrahydrofolate [cytosol] → 5-Methyltetrahydrofolate [extracellular space]

118. Nicotinic acid transport in via ABC transporter
   ATP [cytosol] + Water [cytosol] + Nicotinate [extracellular space] → ADP [cytosol] + proton [cytosol] + Nicotinate [cytosol] + hydrogenphosphate [cytosol]
   Genes: 1169246.3.853.peg

119. Sodium Proton Antiporter (H:Na Is 1:1)
   proton [extracellular space] + Sodium [cytosol] ⇌ proton [cytosol] + Sodium [extracellular space]
   Genes: (WU1_RS04925 or WU1_RS11070) or ((WU1_RS04925 or WU1_RS11070) and unknown gene)
   MetaNetX MNXR101803

120. Transport of Ammonium ion, EC 3.2.1.18
   Ammonium [extracellular space] ⇌ Ammonium [cytosol]
   MetaNetX MNXR82602

121. NMN permease
   NMN [extracellular space] → NMN [cytosol]
   Genes: 1169246.3.645_8.peg
   MetaNetX MNXR3830

122. O2 transport in via diffusion
   O2 [extracellular space] → O2 [cytosol]

123. Lead (Pb+2) ABC transporter
   ATP [cytosol] + Water [cytosol] + Lead [cytosol] → ADP [cytosol] + proton [cytosol] + Lead [extracellular space] + hydrogenphosphate [cytosol]
   Genes: WU1_RS10550 or WU1_RS06820 or WU1_RS04935 or WU1_RS14850 or WU1_RS07435
   MetaNetX MNXR94339

124. phosphate transport via ABC system, EC 3.6.3.27
   ATP [cytosol] + Water [cytosol] + hydrogenphosphate [extracellular space] → ADP [cytosol] + proton [cytosol] + 2 hydrogenphosphate [cytosol]
   Genes: WU1_RS11950 and WU1_RS11945 and (WU1_RS11935 or WU1_RS11940) and (WU1_RS11955 or WU1_RS11680)
   MetaNetX MNXR4293

125. Transport of Orthophosphate, EC 3.2.1.18
   proton [extracellular space] + hydrogenphosphate [extracellular space] ⇌ proton [cytosol] + hydrogenphosphate [cytosol]
   Genes: WU1_RS14210
   MetaNetX MNXR4295

126. Pantothenate transport via ECF transporter
   ATP [cytosol] + Water [cytosol] + (R)-Pantothenate [extracellular space] → ADP [cytosol] + proton [cytosol] + hydrogenphosphate [cytosol] + (R)-Pantothenate [cytosol]

127. Diphosphate export via proton symport
   proton [cytosol] + Diphosphate [cytosol] → proton [extracellular space] + Diphosphate [extracellular space]
   Genes: WU1_RS14210
   MetaNetX MNXR29077

128. L-proline transport via ABC system
   ATP [cytosol] + Water [cytosol] + L-proline [extracellular space] → ADP [cytosol] + proton [cytosol] + hydrogenphosphate [cytosol] + L-proline [cytosol]
   Genes: WU1_RS06415 or WU1_RS06420
   MetaNetX MNXR4453

129. Putrescine-ABC transport, EC 3.6.3.31
   ATP [cytosol] + Water [cytosol] + Putrescine [extracellular space] → ADP [cytosol] + proton [cytosol] + hydrogenphosphate [cytosol] + Putrescine [cytosol]
   Genes: unknown genes and (WU1_RS14975 or WU1_RS09610) and (WU1_RS14970 or WU1_RS09600) and (WU1_RS14960 or WU1_RS09615) and unknown gene and (WU1_RS14965 or WU1_RS09605)
   MetaNetX MNXR29076

130. Pyridoxamine transport via ECF transporter
   ATP [cytosol] + Water [cytosol] + Pyridoxamine [extracellular space] → ADP [cytosol] + proton [cytosol] + hydrogenphosphate [cytosol] + Pyridoxamine [cytosol]

131. Pyridoxine transport via ECF transporter
   ATP [cytosol] + Water [cytosol] + Pyridoxine [extracellular space] → ADP [cytosol] + proton [cytosol] + hydrogenphosphate [cytosol] + Pyridoxine [cytosol]

132. Pyridoxal transport via ECF transporter
   ATP [cytosol] + Water [cytosol] + Pyridoxal [extracellular space] → ADP [cytosol] + proton [cytosol] + hydrogenphosphate [cytosol] + Pyridoxal [cytosol]

133. Ubiquinone-8 uptake via ABC transporter
   ATP [cytosol] + Water [cytosol] + Ubiquinone-8 [extracellular space] → ADP [cytosol] + proton [cytosol] + hydrogenphosphate [cytosol] + Ubiquinone-8 [cytosol]

134. beta-glucuronidase reaction product export R406
   R406 [cytosol] → R406 [extracellular space]

135. R788 (Fostamatinib) transport in via proton symport
   proton [extracellular space] + R788 (Fostamatinib) [extracellular space] → proton [cytosol] + R788 (Fostamatinib) [cytosol]

136. riboflavin transport in via proton symport
   proton [extracellular space] + Riboflavin [extracellular space] → proton [cytosol] + Riboflavin [cytosol]
   Genes: WU1_RS10910

137. Postulated Transport Reaction
   Riboflavin [extracellular space] ⇌ Riboflavin [cytosol]
   Genes: 1169246.3.1365.peg
   MetaNetX MNXR104033

138. Riboflavin Transport (ATP Dependent)
   ATP [cytosol] + Water [cytosol] + Riboflavin [extracellular space] → ADP [cytosol] + proton [cytosol] + hydrogenphosphate [cytosol] + Riboflavin [cytosol]
   Genes: 1169246.3.1465.peg
   MetaNetX MNXR104031

139. salicin transport via PEP:Pyr PTS
   Phosphoenolpyruvate [cytosol] + Salicin [extracellular space] → Pyruvate [cytosol] + Salicin 6-phosphate [cytosol]
   Genes: unknown gene and (WU1_RS11220 or WU1_RS04805 or WU1_RS14730) and (WU1_RS14730 or WU1_RS04805 or WU1_RS11220) and (WU1_RS04805 or WU1_RS14730 or WU1_RS11220) and WU1_RS06595
   MetaNetX MNXR55898

140. D sorbitol transport via PEPPyr PTS
   Phosphoenolpyruvate [cytosol] + D-glucitol [extracellular space] → Pyruvate [cytosol] + D-Sorbitol 6-phosphate [cytosol]
   Genes: WU1_RS18625 and WU1_RS06595 and WU1_RS18630 and WU1_RS18620 and unknown gene
   MetaNetX MNXR4785

141. L-serine reversible transport via proton symport
   proton [extracellular space] + L-serine [extracellular space] ⇌ proton [cytosol] + L-serine [cytosol]
   MetaNetX MNXR104352

142. sulfate transport in via proton symport
   proton [extracellular space] + sulfate [extracellular space] ⇌ proton [cytosol] + sulfate [cytosol]
   Genes: WU1_RS16900 or WU1_RS07655
   MetaNetX MNXR4870

143. spermidine transport via ABC system, EC 3.6.3.31
   ATP [cytosol] + Water [cytosol] + Spermidine [extracellular space] → ADP [cytosol] + proton [cytosol] + hydrogenphosphate [cytosol] + Spermidine [cytosol]
   Genes: unknown genes and (WU1_RS14975 or WU1_RS09610) and (WU1_RS09600 or WU1_RS14970) and unknown gene and (WU1_RS14960 or WU1_RS09615) and (WU1_RS09605 or WU1_RS14965)
   MetaNetX MNXR29075

144. succinate transport via proton symport
   proton [extracellular space] + Succinate [extracellular space] ⇌ proton [cytosol] + Succinate [cytosol]
   MetaNetX MNXR4949

145. sucrose transport via PEP:Pyr PTS, EC 2.7.1.69
   Phosphoenolpyruvate [cytosol] + Sucrose [extracellular space] → Pyruvate [cytosol] + Sucrose 6-phosphate [cytosol]
   Genes: (WU1_RS11190 or WU1_RS18815 or WU1_RS14175) and WU1_RS06595 and (WU1_RS11190 or WU1_RS18815 or WU1_RS14175) and unknown gene
   MetaNetX MNXR4963

146. Tetrahydrofolate secretion
   5,6,7,8-Tetrahydrofolate [cytosol] → 5,6,7,8-Tetrahydrofolate [extracellular space]

147. thiamine transport via ABC system
   ATP [cytosol] + Water [cytosol] + Thiamin [extracellular space] → ADP [cytosol] + proton [cytosol] + hydrogenphosphate [cytosol] + Thiamin [cytosol]
   Genes: 1169246.3.2740.peg
   MetaNetX MNXR5051

148. Thiamine Transport in via Proton Antiport
   proton [cytosol] + Thiamin [extracellular space] ⇌ proton [extracellular space] + Thiamin [cytosol]
   Genes: WU1_RS18415
   MetaNetX MNXR104829

149. L-threonine reversible transport via proton symport
   proton [extracellular space] + L-threonine [extracellular space] ⇌ proton [cytosol] + L-threonine [cytosol]
   MetaNetX MNXR5067

150. Trimethylamine N-oxide transport via proton symport, reversible
   proton [extracellular space] + Trimethylamine N-oxide [extracellular space] ⇌ proton [cytosol] + Trimethylamine N-oxide [cytosol]

151. Trimethylamine transport via proton symport, reversible
   proton [extracellular space] + trimethylamine [extracellular space] ⇌ proton [cytosol] + trimethylamine [cytosol]

152. trehalose transport via PEP:Pyr PTS, EC 2.7.1.69
   Phosphoenolpyruvate [cytosol] + Trehalose [extracellular space] → Pyruvate [cytosol] + alpha,alpha-Trehalose 6-phosphate [cytosol]
   Genes: WU1_RS13600 and unknown gene and WU1_RS13600 and WU1_RS06595
   MetaNetX MNXR5126

153. L-tryptophan reversible transport via proton symport
   proton [extracellular space] + L-tryptophan [extracellular space] ⇌ proton [cytosol] + L-tryptophan [cytosol]
   MetaNetX MNXR5145

154. Tyramine transport in via proton symport reversible
   proton [extracellular space] + Tyramine [extracellular space] ⇌ proton [cytosol] + Tyramine [cytosol]

155. L-tyrosine reversible transport via proton symport
   proton [extracellular space] + L-tyrosine [extracellular space] ⇌ proton [cytosol] + L-tyrosine [cytosol]
   Genes: 1169246.3.540.peg
   MetaNetX MNXR5180

156. uracil transport in via proton symport
   proton [extracellular space] + uracil [extracellular space] → proton [cytosol] + uracil [cytosol]
   Genes: WU1_RS18415 or WU1_RS11755

157. L-valine reversible transport via proton symport
   proton [extracellular space] + L-valine [extracellular space] ⇌ proton [cytosol] + L-valine [cytosol]
   Genes: WU1_RS04600
   MetaNetX MNXR5323

158. L-Valine Transport in via Sodium Symport
   Sodium [extracellular space] + L-valine [extracellular space] → Sodium [cytosol] + L-valine [cytosol]
   Genes: 1169246.3.218_27.peg
   MetaNetX MNXR105189

159. xanthine transport in via proton symport
   proton [extracellular space] + Xanthine [extracellular space] → proton [cytosol] + Xanthine [cytosol]
   Genes: 1169246.3.2034.peg

160. zinc transport via ABC system, EC 3.6.3.5
   ATP [cytosol] + Water [cytosol] + Zinc [extracellular space] → ADP [cytosol] + proton [cytosol] + hydrogenphosphate [cytosol] + Zinc [cytosol]
   Genes: (WU1_RS03900 or WU1_RS07020) and WU1_RS03905 and WU1_RS03895
   MetaNetX MNXR5385

161. Major Facilitator (Mfs) Tcdb:2.A.18.6.3
   L-glutamate [extracellular space] + Sodium [extracellular space] → L-glutamate [cytosol] + Sodium [cytosol]
   Genes: WU1_RS05095

162. Major Facilitator(MFS) TCDB:2.A.1.14.6
   Chloride [extracellular space] ⇌ Chloride [cytosol]
   MetaNetX MNXR1218

163. 7-Aminoclonazepam transport, reversible, hypothetical reaction
   7-Aminoclonazepam [extracellular space] ⇌ 7-Aminoclonazepam [cytosol]

164. 7-Amino Nitrozepam transport, reversible, hypothetical reaction
   7-Amino Nitrozepam [extracellular space] ⇌ 7-Amino Nitrozepam [cytosol]

165. Chloramphenicol transport, reversible, hypothetical reaction
   Chloramphenicol [extracellular space] ⇌ Chloramphenicol [cytosol]

166. Clonazepam transport, reversible, hypothetical reaction
   Clonazepam [extracellular space] ⇌ Clonazepam [cytosol]

167. Nitrosochloramphenicol transport, reversible, hypothetical reaction
   Nitrosochloramphenicol [extracellular space] ⇌ Nitrosochloramphenicol [cytosol]

168. Nitrazepam transport, reversible, hypothetical reaction
   Nitrazepam, Benzalin, Neozepam [extracellular space] ⇌ Nitrazepam, Benzalin, Neozepam [cytosol]

169. Copper transport via ABC system, EC 3.6.3.4
   ATP [cytosol] + Cu2+ [extracellular space] + Water [cytosol] → ADP [cytosol] + Cu2+ [cytosol] + proton [cytosol] + hydrogenphosphate [cytosol]
   Genes: WU1_RS04935 or WU1_RS06820 or WU1_RS10550 or WU1_RS14850 or WU1_RS07435
   MetaNetX MNXR19990

170. Copper export via ATPase, EC 3.6.3, 3.6.3.4
   ATP [cytosol] + Cu2+ [cytosol] + Water [cytosol] → ADP [cytosol] + Cu2+ [extracellular space] + proton [cytosol] + hydrogenphosphate [cytosol]
   Genes: WU1_RS06820 or WU1_RS04935 or WU1_RS10550 or WU1_RS07435 or WU1_RS14850
   MetaNetX MNXR19990

171. potassium transport via uniport reversible (facilitated diffusion)
   potassium [extracellular space] ⇌ potassium [cytosol]
   MetaNetX MNXR3189

172. potassium proton antiporter irreversible
   proton [extracellular space] + potassium [cytosol] → proton [cytosol] + potassium [extracellular space]
   Genes: WU1_RS04920 or WU1_RS16285

173. ammonium transport out via K+ antiport
   potassium [cytosol] + Ammonium [extracellular space] → potassium [extracellular space] + Ammonium [cytosol]
   Genes: WU1_RS05830
   MetaNetX MNXR83450

174. magnesium transport via ABC system, EC 3.6.3.2
   ATP [cytosol] + Water [cytosol] + magnesium [extracellular space] → ADP [cytosol] + proton [cytosol] + magnesium [cytosol] + hydrogenphosphate [cytosol]
   MetaNetX MNXR3513

175. magnesium transport in/out via permease (no H+)
   magnesium [cytosol] ⇌ magnesium [extracellular space]
   Genes: WU1_RS08000
   MetaNetX MNXR3516

176. D-ribose transport out via ABC system
   ATP [cytosol] + Water [cytosol] + D-ribose [cytosol] → ADP [cytosol] + proton [cytosol] + hydrogenphosphate [cytosol] + D-ribose [extracellular space]
   Genes: unknown genes and WU1_RS16695
   MetaNetX MNXR69860

177. D-ribose transport via ABC system, EC 3.6.3.17
   ATP [cytosol] + Water [cytosol] + D-ribose [extracellular space] → ADP [cytosol] + proton [cytosol] + hydrogenphosphate [cytosol] + D-ribose [cytosol]
   Genes: unknown genes and WU1_RS16695) or WU1_RS16690
   MetaNetX MNXR69860

Subsystem: Transport, extracellular